One subsystem of Path2Models BMID000000142379, a genome-scale metabolic model of Pan paniscus: 13 reactions and 4 genes.
The model assigns no subsystems; reactions are grouped by the KEGG pathway of their KEGG reaction, so a group may be only a fragment of its pathway. Arrows are two-way because the pipeline did not curate directions.

1. Pyridoxamine-5'-phosphate:oxygen oxidoreductase (deaminating), EC 1.4.3.5
   H2O + pyridoxamine 5'-phosphate(1-) + dioxygen <-> NH4(+) + pyridoxal 5'-phosphate + hydrogen peroxide  (intracellular)
   Genes: PNPO
   KEGG R00277

2. Pyridoxamine:oxygen oxidoreductase (deaminating), EC 1.4.3.5
   H2O + dioxygen + pyridoxaminium(1+) <-> NH4(+) + hydrogen peroxide + pyridoxal  (intracellular)
   Genes: PNPO
   KEGG R01710

3. pyridoxal:oxygen 4-oxidoreductase, EC 1.2.3.1, 1.2.3.8
   H2O + pyridoxal + dioxygen <-> H(+) + 4-pyridoxate + hydrogen peroxide  (intracellular)
   Genes: AOX1
   KEGG R01709

4. ATP:pyridoxal 5'-phosphotransferase, EC 2.7.1.35
   H(+) + pyridoxal 5'-phosphate + ADP <-> ATP + pyridoxal  (intracellular)
   Genes: PDXK
   KEGG R00174

5. Pyridoxine:oxygen oxidoreductase (deaminating), EC 1.1.3.12, 1.4.3.5
   dioxygen + pyridoxine <-> hydrogen peroxide + pyridoxal  (intracellular)
   Genes: PNPO
   KEGG R01711

6. Pyridoxine:NADP+ 4-oxidoreductase, EC 1.1.1.65
   H(+) + pyridoxal + NADPH <-> pyridoxine + NADP(+)  (intracellular)
   Genes: PNPO
   KEGG R01708

7. ATP:pyridoxine 5'-phosphotransferase, EC 2.7.1.-, 2.7.1.35
   H(+) + pyridoxine 5'-phosphate(2-) + ADP <-> ATP + pyridoxine  (intracellular)
   Genes: PDXK
   KEGG R01909

8. pyridoxine-5'-phosphate phosphohydrolase, EC 3.1.3.74
   H2O + pyridoxine 5'-phosphate(2-) <-> pyridoxine + phosphate  (intracellular)
   Genes: PDXK
   KEGG R01911

9. pyridoxal-5'-phosphate phosphohydrolase, EC 3.1.3.74
   pyridoxal + phosphate <-> pyridoxal 5'-phosphate + H2O  (intracellular)
   Genes: PDXK
   KEGG R00173

10. Pyridoxine 5-phosphate:oxygen oxidoreductase, EC 1.4.3.5
   dioxygen + pyridoxine 5'-phosphate(2-) <-> pyridoxal 5'-phosphate + hydrogen peroxide  (intracellular)
   Genes: PNPO
   KEGG R00278

11. ATP:pyridoxal 5'-phosphotransferase, EC 2.7.1.35
   H(+) + pyridoxamine 5'-phosphate(1-) + ADP <-> ATP + pyridoxaminium(1+)  (intracellular)
   Genes: PDXK
   KEGG R02493

12. pyridoxamine-5'-phosphate phosphohydrolase, EC 3.1.3.74
   H2O + pyridoxamine 5'-phosphate(1-) <-> pyridoxaminium(1+) + phosphate  (intracellular)
   Genes: PDXK
   KEGG R02494

13. O-Phospho-4-hydroxy-L-threonine:2-oxoglutarate aminotransferase, EC 2.6.1.52
   2-oxoglutarate + 4-(phosphonooxy)-L-threonine <-> (R)-3-hydroxy-2-oxo-4-(phosphonatoooxy)butanoate + L-glutamate  (intracellular)
   Genes: PSAT1
   KEGG R05085

Subsystem: Vitamin B6 metabolism